# Galactose metabolism - Mycobacterium canettii CIPT 140070008
KEGG pathway mcv00052
Organism: Mycobacterium canettii CIPT 140070008 (Prokaryotes > Bacteria > Actinomycetota > Mycobacterium)
Genes are placed on KEGG's reference pathway by orthology. The organism may not use every step.
Class: Metabolism > Carbohydrate metabolism

[UDP-Gal biosynthesis, Gal => UDP-Gal (module M00554, complete in this genome)]
Step 1: alpha-D-Galactose => alpha-D-Galactose 1-phosphate. ATP + alpha-D-Galactose <=> ADP + alpha-D-Galactose 1-phosphate (R01092, EC 2.7.1.6). Catalysed by galactokinase: galK (BN43_20042).
Step 2: alpha-D-Galactose 1-phosphate <=> UDP-alpha-D-galactose. UDP-glucose + alpha-D-Galactose 1-phosphate <=> D-Glucose 1-phosphate + UDP-alpha-D-galactose (R00955, EC 2.7.7.12). Catalysed by UDPglucose--hexose-1-phosphate uridylyltransferase: galT (BN43_20041).

[UDP-Galf biosynthesis, UDP-Glc => UDP-Galf (module M01004, complete in this genome)]
Step 1: UDP-glucose <=> UDP-alpha-D-galactose (R00291, EC 5.1.3.2). Catalysed by UDP-glucose 4-epimerase: galE (BN43_10545), galE (BN43_90134).
Step 2: UDP-alpha-D-galactose <=> UDP-alpha-D-galactofuranose (R00505, EC 5.4.99.9). Catalysed by UDP-galactopyranose mutase: glf (BN43_90324).

[Further reactions]
  D-Tagatose 6-phosphate <=> D-Tagatose 1,6-bisphosphate. D-Tagatose 6-phosphate + ATP <=> D-Tagatose 1,6-bisphosphate + ADP (R03236, EC 2.7.1.11). Catalysed by 6-phosphofructokinase 2: pfkB (BN43_31214); ATP-dependent phosphofructokinase / diphosphate-dependent phosphofructokinase: pfkA (BN43_40724).
  D-Tagatose 6-phosphate <=> D-Tagatose 1,6-bisphosphate. CTP + D-Tagatose 6-phosphate <=> CDP + D-Tagatose 1,6-bisphosphate (R03237, EC 2.7.1.11). Catalysed by 6-phosphofructokinase 2: pfkB.
  D-Tagatose 6-phosphate <=> D-Tagatose 1,6-bisphosphate. UTP + D-Tagatose 6-phosphate <=> UDP + D-Tagatose 1,6-bisphosphate (R03238, EC 2.7.1.11). Catalysed by 6-phosphofructokinase 2: pfkB.
  D-Tagatose 6-phosphate <=> D-Tagatose 1,6-bisphosphate. ITP + D-Tagatose 6-phosphate <=> IDP + D-Tagatose 1,6-bisphosphate (R03239, EC 2.7.1.11). Catalysed by 6-phosphofructokinase 2: pfkB.
  alpha-D-Glucose <=> alpha-D-Glucose 6-phosphate. ATP + alpha-D-Glucose <=> ADP + alpha-D-Glucose 6-phosphate (R01786, EC 2.7.1.2). Catalysed by glucokinase: BN43_20074.
  Sucrose => D-Glucose + D-Fructose. Sucrose + H2O <=> D-Fructose + D-Glucose (R00801, EC 3.2.1.20). Catalysed by alpha-glucosidase: aglA (BN43_40134).
  D-Glucose 1-phosphate <=> UDP-glucose. UTP + D-Glucose 1-phosphate <=> Diphosphate + UDP-glucose (R00289, EC 2.7.7.9). Catalysed by UTP--glucose-1-phosphate uridylyltransferase: galU (BN43_30018).
  D-Glucose 1-phosphate <=> alpha-D-Glucose 6-phosphate (R00959, EC 5.4.2.2). Catalysed by phosphoglucomutase: pgm (BN43_60057).

[Modules complete in this genome]
  UDP-Gal biosynthesis, Gal => UDP-Gal (M00554)
  UDP-Galf biosynthesis, UDP-Glc => UDP-Galf (M01004)
